SRR9220554.asm1 (Gibbons-Lab/2021_microbiome_course_data): genome-scale metabolic model of an organism or community that the file does not name
File SRR9220554.asm1.xml.gz in the GitHub repository Gibbons-Lab/2021_microbiome_course_data.
Description: This model was built with CarveMe version 1.5.1

The model has 2188 reactions, 1416 metabolites and 547 genes. Metabolites by compartment: cytosol 944, extracellular space 242, periplasm 230.
The model file names no subsystems; reactions are grouped by the subsystem or pathway that their identifiers have in BiGG, VMH, KEGG or MetaCyc, so a group may be only a fragment of its pathway.

Subsystems (reactions, genes):
- Exchange and demand reactions: 242, 0
- Transport, Inner Membrane: 200, 95
- Transport: 161, 127
- Cofactor and Prosthetic Group Biosynthesis: 99, 69
- Alternate Carbon Metabolism: 97, 71
- Nucleotide Salvage Pathway: 93, 43
- Glycerophospholipid metabolism: 88, 8
- PHAs Metabolism: 82, 2
- Transport, Outer Membrane Porin: 77, 1
- Fatty Acid Metabolism: 59, 12
- Cell Envelope Biosynthesis: 48, 25
- Transport, extracellular: 47, 27
- Reactions with no subsystem: 46, 28
- Inorganic Ion Transport and Metabolism: 43, 36
- Amino Acid Metabolism: 41, 24
- Membrane Lipid Metabolism: 33, 5
- Arginine and proline metabolism: 30, 20
- Purine and Pyrimidine Biosynthesis: 29, 31
- Methionine Metabolism: 27, 15
- Glycolysis / Gluconeogenesis: 25, 27
- Transport, Outer Membrane: 24, 0
- Murein Recycling: 22, 9
- Tyrosine, Tryptophan, and Phenylalanine Metabolism: 20, 24
- Valine, leucine, and isoleucine metabolism: 19, 16
- Amino acids and related molecules: 17, 11
- Threonine and Lysine Metabolism: 16, 21
- Cofactor and Prosthetic Group Metabolism: 16, 16
- Nucleotide Metabolism: 15, 12
- Pentose phosphate pathway: 14, 13
- Cysteine Metabolism: 13, 14
- Butanoate metabolism: 13, 10
- Histidine metabolism: 13, 11
- Pyruvate metabolism: 12, 13
- Citric Acid Cycle: 12, 14
- Purine metabolism: 12, 8
- ATP-driven transport: 12, 14
- Alternate Carbon and Nitrogen source, Amines and Polyamines Metabolism: 12, 2
- Starch and sucrose metabolism: 12, 11
- Folate Metabolism: 12, 11
- Glycine and Serine Metabolism: 11, 15
- Oxidative Phosphorylation: 11, 15
- Xenobiotic tolerance: 10, 1
- Lysine metabolism: 8, 3
- Polyprenyl Metabolism: 8, 3
- Metabolite Repair: 8, 2
- Alternate Carbon, Levulinate Metabolism: 7, 1
- Glycine, serine and threonine metabolism: 7, 6
- Fatty acid activation: 7, 6
- Glutamate metabolism: 7, 13
- Transport, ABC system: 6, 12
- Carbohydrates and related molecules: 6, 5
- Pentose and glucuronate interconversions: 6, 2
- Murein Biosynthesis: 6, 4
- Transport of unknown mechanism: 6, 0
- Nitrogen metabolism: 6, 4
- Iron uptake and metabolism: 6, 2
- Lipid Metabolism: 6, 3
- Vitamins and Cofactor Biosynthesis: 6, 2
- Fructose and mannose metabolism: 5, 3
- Thiamine metabolism: 5, 4
- Alanine and Aspartate Metabolism: 5, 10
- Secondary transporters: 5, 3
- Folate biosynthesis: 5, 3
- Valine, leucine and isoleucine degradation: 5, 3
- Aromatic Compounds Degradation, B Ketoadipate pathway: 4, 1
- Fatty Acid Degradation: 4, 7
- Redox Metabolism: 4, 5
- Methylglyoxal Metabolism: 4, 6
- Aromatic Compound degradation: 4, 3
- Pyrimidine metabolism: 4, 3
- Glyoxylate and dicarboxylate metabolism: 4, 3
- Glyoxylate Metabolism: 4, 3
- Sterol Biosynthesis: 4, 1
- Lipids: 4, 2
- Fatty acid synthesis: 4, 1
- Xylan Metabolism: 4, 2
- Central Metabolism: 3, 3
- Energy Production and Conversion: 3, 1
- Amino acid metabolism: Valine, Leucine and Isoleucine biosynthesis: 3, 3
- Lysine biosynthesis: 3, 2
- Purine metabolism (De novo): 3, 4
- Sulfur metabolism: 3, 0
- Transport, solvent extrusion: 3, 2
- PEP-dependent transporter: 3, 2
- Galactose metabolism: 3, 2
- Inositol phosphate metabolism: 3, 2
- Anaplerotic Reactions: 3, 4
- Nucleotides and nucleic acids: 3, 2
- Cell Wall/Membrane/Envelope Metabolism: 3, 2
- Ubiquinone and other terpenoid-quinone biosynthesis: 2, 0
- Benzoate degradation: 2, 1
- Selenoamino acid metabolism: 2, 2
- Stickland Reaction: 2, 2
- Other Amino Acid Metabolism: 2, 3
- One carbon pool by folate: 2, 2
- NAD Metabolism: 2, 2
- Cholesterol metabolism: 2, 2
- Glucan Metabolism: 2, 2
- Mannan Metabolism: 2, 0
- Terpenoid backbone biosynthesis: 2, 1
- Biomass and maintenance functions: 2, 1
- TCA cycle: 2, 3
- Inorganic polyphosphates metabolism: 2, 1
- Pantothenate and CoA biosynthesis: 1, 0
- Aminosugars metabolism: 1, 1
- Riboflavin metabolism: 1, 2
- Alternate Carbon, Butanediol Metabolism: 1, 1
- Nucleotides: 1, 1
- Coenzymes and prosthetic groups: 1, 1
- Amino acid metabolism: Cysteine and Methionine metabolism: 1, 2
- IMP Biosynthesis: 1, 2
- Glycerolipid metabolism: 1, 3
- Phenylalanine, tyrosine and tryptophan biosynthesis: 1, 2
- Cofactor and Prosthetic Group Biosynthesis, Pantothenate and CoA Biosynthesis: 1, 1
- Alanine, aspartate and glutamate metabolism: 1, 1
- Cell Envelope Biosynthesis, Cellulose Metabolism: 1, 1
- Other function: 1, 1
- Carbon metabolism: 1, 0
- Heavy Metal Tolerance: 1, 1
- Membrane bioenergetics: 1, 1
- Alternate Carbon and Nitrogen source, D Amino acids Metabolism: 1, 0
- Pyrimidine catabolism: 1, 1
- Methionine Salvage: 1, 0
- Lysine degradation: 1, 0
- Glutathione metabolism: 1, 1
- Hydrogen production: 1, 0
- Phenylacetyl-CoA pathway: 1, 1
- Sulfite metabolism: 1, 0
- Citrate cycle (TCA cycle): 1, 1
- Fatty acid elongation: 1, 1
- L-alpha-aminoadipic acid (L-AAA) biosynthesis: 1, 0
- Laminarine Metabolism: 1, 2
- Alternate Carbon: 1, 1
- Cofactor biosynthesis: Folate biosynthesis: 1, 1
- Nicotinate and nicotinamide metabolism: 1, 1
- Other: 1, 0
- Nitrite metabolism: 1, 1
- ORN transport: 1, 1
- Phenylalanine metabolism: 1, 0
- Aromatic Compounds Degradation, Phenylacetyl CoA Catabolom: 1, 0
- Pyruvate metabolism/TCA Reactions: 1, 1
- Calvin cycle/Pentose phosphate pathway: 1, 1
- Propanoate metabolism: 1, 2
- CoA Biosynthesis: 1, 1
- Translation: 1, 2
- Vitamin B6 metabolism: 1, 1
- Raffinose Metabolism: 1, 1
- Alternate Carbon source: 1, 1
- Oxidoreduction of electron transfer metabolites: 1, 1
- Sulfur Cysteine and methionine metabolism: 1, 0
- Thiamin Biosynthesis: 1, 1
- Tryptophan metabolism: 1, 4
- Aminosugar metabolism: 1, 1
- Peptidoglycan Metabolism: 1, 1
- Channel-type facilitator: 1, 1

Biomass reaction Biomass reaction: 0.000223 10-Formyltetrahydrofolate + 0.513689 L-Alanine + 0.000223 S-Adenosyl-L-methionine + 0.295792 L-Arginine + 0.241055 L-Asparagine + 0.241055 L-Aspartate + 54.1248 ATP + 0.005205 Calcium + 0.005205 Chloride + 0.000576 Coenzyme A + 0.0001 Co2+ + 0.133508 CTP + 0.000709 Copper + 0.09158 L-Cysteine + 0.026166 DATP + 0.027017 DCTP + 0.027017 DGTP + 0.026166 DTTP + 0.000223 Flavin adenine dinucleotide oxidized + 0.006715 Fe2+ + 0.007808 Iron (Fe3+) + 0.26316 L-Glutamine + 0.26316 L-Glutamate + 0.612638 Glycine + 0.215096 GTP + 48.6015 H2O + 0.094738 L-Histidine + 0.290529 L-Isoleucine + 0.195193 Potassium + 0.450531 L-Leucine + 0.343161 L-Lysine + 0.153686 L-Methionine + 0.008675 Magnesium + 0.000223 5,10-Methylenetetrahydrofolate + 0.000691 Manganese + 0.0001 Menaquinol 8 + 0.001831 Nicotinamide adenine dinucleotide + 0.000447 Nicotinamide adenine dinucleotide phosphate + 0.185265 L-Phenylalanine + 0.221055 L-Proline + 0.000223 Pyridoxal 5'-phosphate + 0.000223 Riboflavin C17H20N4O6 + 0.215792 L-Serine + 0.004338 Sulfate + 0.000223 5,6,7,8-Tetrahydrofolate + 0.000223 Thiamine diphosphate + 0.253687 L-Threonine + 0.056843 L-Tryptophan + 0.137896 L-Tyrosine + 0.1 Undecaprenyl-diphospho-N-acetylmuramoyl-(N-acetylglucosamine)-L-ala-D-glu-meso-2,6-diaminopimeloyl-D-ala-D-ala + 0.144104 UTP + 0.423162 L-Valine + 0.000341 Zinc => 53.95 ADP + 53.95 H+ + 53.9457 Phosphate + 0.773903 Diphosphate